Cardiolipin Biosynthesis CL(i-13:0/i-16:0/i-15:0/18:2(9Z,11Z)) (SMP0058347, PW059272)

Organism: Homo sapiens
Category: Disease

Summary:
Cardiolipin (CL) is an important component of the inner mitochondrial membrane where it constitutes about 20% of the total lipid composition. It is essential for the optimal function of numerous enzymes that are involved in mitochondrial energy metabolism. (Wikipedia) Cardiolipin biosynthesis occurs mainly in the mitochondria, but there also exists an alternative synthesis route for CDP-diacylglycerol that takes place in the endoplasmic reticulum. This second route may supplement this pathway. All membrane-localized enzymes are coloured dark green in the image. First, dihydroxyacetone phosphate (or glycerone phosphate) from glycolysis is used by the cytosolic enzyme glycerol-3-phosphate dehydrogenase [NAD(+)] to synthesize sn-glycerol 3-phosphate. Second, the mitochondrial outer membrane enzyme glycerol-3-phosphate acyltransferase esterifies an acyl-group to the sn-1 position of sn-glycerol 3-phosphate to form 1-acyl-sn-glycerol 3-phosphate (lysophosphatidic acid or LPA). Third, the enzyme 1-acyl-sn-glycerol-3-phosphate acyltransferase converts LPA into phosphatidic acid (PA or 1,2-diacyl-sn-glycerol 3-phosphate) by esterifying an acyl-group to the sn-2 position of the glycerol backbone. PA is then transferred to the inner mitochondrial membrane to continue cardiolipin synthesis. Fourth, magnesium-dependent phosphatidate cytidylyltransferase catalyzes the conversion of PA into CDP-diacylglycerol. Fifth, CDP-diacylglycerol--glycerol-3-phosphate 3-phosphatidyltransferase synthesizes phosphatidylglycerophosphate (PGP). Sixth, phosphatidylglycerophosphatase and protein-tyrosine phosphatase dephosphorylates PGP to form phosphatidylglycerol (PG). Last, cardiolipin synthase catalyzes the synthesis of cardiolipin by transferring a phosphatidyl group from a second CDP-diacylglycerol to PG. It requires a divalent metal cation cofactor. Newly synthesized cardiolipins undergo remodeling, a process carried out by the enzyme tafazzin. A mutated tafazzin gene disrupts this post-synthetic remodeling and causes Barth syndrome (BTHS), an X-linked human disease (PMID: 16973164). BTHS patients seem to lack acyl specificity and consequently, many potential cardiolipin species can exist (PMID: 16226238).

Reactions:
1. NADH + Dihydroxyacetone phosphate + Hydrogen Ion => NAD + Glycerol 3-phosphate; enzyme: Glycerol-3-phosphate dehydrogenase [NAD(+)], cytoplasmic (GPD1)
2. Isotridecanoyl-CoA + Glycerol 3-phosphate => Coenzyme A + LPA(i-13:0/0:0); enzyme: Glycerol-3-phosphate acyltransferase 1, mitochondrial (GPAM)
3. LPA(i-13:0/0:0) + Isohexadecanoyl-CoA => Coenzyme A + PA(i-13:0/i-16:0); enzyme: 1-acyl-sn-glycerol-3-phosphate acyltransferase epsilon (AGPAT5)
4. PA(i-13:0/i-16:0) + Cytidine triphosphate => CDP-DG(i-13:0/i-16:0) + Pyrophosphate; enzyme: Phosphatidate cytidylyltransferase 2 (CDS2); EC 2.7.7.41
5. CDP-DG(i-13:0/i-16:0) + Glycerol 3-phosphate => Cytidine monophosphate + PGP(i-13:0/i-16:0); enzyme: CDP-diacylglycerol--glycerol-3-phosphate 3-phosphatidyltransferase, mitochondrial (PGS1); EC 2.7.8.5
6. Water + PGP(i-13:0/i-16:0) => PG(i-13:0/i-16:0) + Phosphate; enzyme: Phosphatidylglycerophosphatase and protein-tyrosine phosphatase 1 (PTPMT1)
7. PG(i-13:0/i-16:0) + CDP-DG(i-15:0/18:2(9Z,11Z)) => Cytidine monophosphate + CL(i-13:0/i-16:0/i-15:0/18:2(9Z,11Z)); enzyme: Cardiolipin synthase (CRLS1)

Linked pathways:
Glycolysis via Dihydroxyacetone phosphate

Proteins:
Phosphatidate cytidylyltransferase 2 (CDS2, O95674); Cardiolipin synthase (CRLS1, Q9UJA2); CDP-diacylglycerol--glycerol-3-phosphate 3-phosphatidyltransferase, mitochondrial (PGS1, Q32NB8); Glycerol-3-phosphate acyltransferase 1, mitochondrial (GPAM, Q9HCL2); Glycerol-3-phosphate dehydrogenase [NAD(+)], cytoplasmic (GPD1, P21695); Phosphatidylglycerophosphatase and protein-tyrosine phosphatase 1 (PTPMT1, Q8WUK0); 1-acyl-sn-glycerol-3-phosphate acyltransferase epsilon (AGPAT5, Q9NUQ2)

Metabolites:
CDP-DG(i-13:0/i-16:0); CDP-DG(i-15:0/18:2(9Z,11Z)); CL(i-13:0/i-16:0/i-15:0/18:2(9Z,11Z)); Coenzyme A; Cytidine monophosphate; Cytidine triphosphate; Dihydroxyacetone phosphate; Glycerol 3-phosphate; Hydrogen Ion; Isohexadecanoyl-CoA; Isotridecanoyl-CoA; LPA(i-13:0/0:0); NAD; NADH; PA(i-13:0/i-16:0); PG(i-13:0/i-16:0); PGP(i-13:0/i-16:0); Phosphate; Pyrophosphate; Water

References:
PMID 16678169, PMID 21173190, PMID 22409430, PMID 18238778, PMID 16460752, PMID 24549054, PMID 7772607, PMID 14702039, PMID 17974005